guanosine deoxyribonucleotides de novo biosynthesis I in an organism or community that the file does not name
Subsystem of filtered-Reactions.tbl (DriesClose/Validation-PaRMMoSaHN), a genome-scale metabolic model of an organism or community that the file does not name. It holds 12 reactions and 1 gene.

- ATP + 2'-Deoxy-5-hydroxymethylcytidine-5'-diphosphate <=> ADP + 2'-Deoxy-5-hydroxymethylcytidine-5'-triphosphate in the cytosol. ATP:2'-deoxy-5-hydroxymethylcytidine-5'-diphosphate phosphotransferase (EC 2.7.4.6), encoded by KMAKEL_14685.
- ATP + UDP <=> ADP + UTP in the cytosol. ATP:UDP phosphotransferase (EC 2.7.4.6), encoded by KMAKEL_14685.
- ATP + GDP <=> ADP + GTP in the cytosol. ATP:GDP phosphotransferase (EC 2.7.4.6), encoded by KMAKEL_14685.
- ATP + NDP <=> ADP + NTP in the cytosol. ATP:nucleoside-diphosphate phosphotransferase (EC 2.7.4.6), encoded by KMAKEL_14685.
- ATP + CDP <=> ADP + CTP in the cytosol. ATP:CDP phosphotransferase (EC 2.7.4.6), encoded by KMAKEL_14685.
- ATP + IDP <=> ADP + ITP in the cytosol. ATP:IDP phosphotransferase (EC 2.7.4.6), encoded by KMAKEL_14685.
- ATP + dADP <=> ADP + dATP in the cytosol. ATP:dADP phosphotransferase (EC 2.7.4.6), encoded by KMAKEL_14685.
- ATP + dGDP <=> ADP + dGTP in the cytosol. ATP:dGDP phosphotransferase (EC 2.7.4.6), encoded by KMAKEL_14685.
- ATP + dTDP <=> ADP + TTP in the cytosol. ATP:dTDP phosphotransferase (EC 2.7.4.6), encoded by KMAKEL_14685.
- ATP + dCDP <=> ADP + dCTP in the cytosol. ATP:dCDP phosphotransferase (EC 2.7.4.6), encoded by KMAKEL_14685.
- ATP + dUDP <=> ADP + dUTP in the cytosol. ATP:dUDP phosphotransferase (EC 2.7.4.6), encoded by KMAKEL_14685.
- ATP + dIDP <=> ADP + dITP in the cytosol. ATP:dIDP phosphotransferase (EC 2.7.4.6), encoded by KMAKEL_14685.